Metabolic pathways - Brachyspira hampsonii (part 4 of 5)
KEGG pathway bhp01100
Organism: Brachyspira hampsonii (Prokaryotes > Bacteria > Spirochaetota > Brachyspira)
Projected from a reference pathway through KEGG orthologs, so not all of it need apply to this organism.

## Further reactions
* L-Arogenate <=> L-Phenylalanine. L-Arogenate <=> L-Phenylalanine + H2O + CO2 (R00691, EC 4.2.1.51). Catalysed by chorismate mutase / prephenate dehydratase: BHAMNSH16_04050.
* GDP-4-dehydro-6-deoxy-D-mannose <=> GDP-4-dehydro-3,6-dideoxy-alpha-D-mannose. GDP-4-dehydro-6-deoxy-D-mannose + L-Glutamate <=> GDP-4-dehydro-3,6-dideoxy-alpha-D-mannose + 2-Oxoglutarate + Ammonia (R11409, EC 4.2.1.168). Catalysed by GDP-4-dehydro-6-deoxy-alpha-D-mannose 3-dehydratase: BHAMNSH16_06895.
* Hexadecanoic acid <=> Palmitoyl-CoA. ATP + Hexadecanoic acid + CoA <=> AMP + Palmitoyl-CoA + Diphosphate (R01280, EC 6.2.1.3). Catalysed by long-chain-fatty-acid---CoA ligase: BHAMNSH16_00560, BHAMNSH16_07595.
* Ubiquinone + NADH + H+ => Ubiquinol + NAD+. Ubiquinone + NADH + H+ + 4 H+ <=> Ubiquinol + NAD+ + 4 H+ (R11945, EC 7.1.1.2). Catalysed by NADH-quinone oxidoreductase subunit F: BHAMNSH16_09285; NADH-quinone oxidoreductase subunit G: BHAMNSH16_09290.
* D-Ribose 5-phosphate <=> 5-Phospho-alpha-D-ribose 1-diphosphate. ATP + D-Ribose 5-phosphate <=> AMP + 5-Phospho-alpha-D-ribose 1-diphosphate (R01049, EC 2.7.6.1). Catalysed by ribose-phosphate pyrophosphokinase: BHAMNSH16_10820.
* Malonyl-[acyl-carrier protein] + Hexadecanoyl-[acp] <=> 3-Oxostearoyl-[acp]. Hexadecanoyl-[acp] + Malonyl-[acyl-carrier protein] <=> 3-Oxostearoyl-[acp] + Acyl-carrier protein + CO2 (R07762, EC 2.3.1.179, 2.3.1.41). Catalysed by 3-oxoacyl-[acyl-carrier-protein] synthase I: BHAMNSH16_13585; 3-oxoacyl-[acyl-carrier-protein] synthase II: BHAMNSH16_11595.
* 3-Oxostearoyl-[acp] <=> (3R)-3-Hydroxyoctadecanoyl-[acyl-carrier protein]. 3-Oxostearoyl-[acp] + NADPH + H+ <=> (3R)-3-Hydroxyoctadecanoyl-[acyl-carrier protein] + NADP+ (R07763, EC 1.1.1.100). Catalysed by 3-oxoacyl-[acyl-carrier protein] reductase: BHAMNSH16_11605, BHAMNSH16_13595.
* (3R)-3-Hydroxyoctadecanoyl-[acyl-carrier protein] <=> (2E)-Octadecenoyl-[acp]. (3R)-3-Hydroxyoctadecanoyl-[acyl-carrier protein] <=> (2E)-Octadecenoyl-[acp] + H2O (R07764, EC 2.3.1.-, 4.2.1.-). Catalysed by 3-hydroxyacyl-[acyl-carrier-protein] dehydratase: BHAMNSH16_05325.
* CoA <=> Acyl-carrier protein. CoA + Apo-[acyl-carrier protein] <=> Adenosine 3',5'-bisphosphate + Acyl-carrier protein (R01625, EC 2.7.8.-). Catalysed by 4'-phosphopantetheinyl transferase: BHAMNSH16_10445.
* Pantetheine 4'-phosphate <=> Dephospho-CoA. Dephospho-CoA + H2O <=> Pantetheine 4'-phosphate + AMP (R03036, EC 3.6.1.9). Catalysed by nucleoside triphosphate diphosphatase: BHAMNSH16_04435.
* Acetoacetyl-CoA <=> (S)-3-Hydroxybutanoyl-CoA. (S)-3-Hydroxybutanoyl-CoA + NADP+ <=> Acetoacetyl-CoA + NADPH + H+ (R01976, EC 1.1.1.157). Catalysed by 3-hydroxybutyryl-CoA dehydrogenase: BHAMNSH16_12655.
* Crotonoyl-CoA <=> Butanoyl-CoA. Butanoyl-CoA + NAD+ <=> Crotonoyl-CoA + NADH + H+ (R01171, EC 1.3.1.44). Catalysed by enoyl-[acyl-carrier protein] reductase / trans-2-enoyl-CoA reductase (NAD+): BHAMNSH16_08595.
* Propanoyl-CoA <=> Propanoyl phosphate. Propanoyl-CoA + Orthophosphate <=> Propanoyl phosphate + CoA (R00921, EC 2.3.1.8). Catalysed by phosphate acetyltransferase: BHAMNSH16_13645.
* L-Glutamate <=> L-Glutamine. L-Glutamine + H2O <=> L-Glutamate + Ammonia (R00256, EC 6.3.5.5). Catalysed by carbamoyl-phosphate synthase large subunit: BHAMNSH16_04145; carbamoyl-phosphate synthase small subunit: BHAMNSH16_04140.
* L-Glutamate <=> D-Glutamate (R00260, EC 5.1.1.3). Catalysed by glutamate racemase: BHAMNSH16_14000; alanine/glutamate racemase: BHAMNSH16_02150.
* (4R)-4-Hydroxy-2-oxoglutarate <=> L-erythro-4-Hydroxyglutamate. L-erythro-4-Hydroxyglutamate + 2-Oxoglutarate <=> (4R)-4-Hydroxy-2-oxoglutarate + L-Glutamate (R05052, EC 2.6.1.1). Catalysed by aspartate aminotransferase: BHAMNSH16_02695, BHAMNSH16_02700.
* Pyridoxine <=> Pyridoxine phosphate. ATP + Pyridoxine <=> ADP + Pyridoxine phosphate (R01909, EC 2.7.1.35). Catalysed by pyridoxine kinase: BHAMNSH16_13210.
* Glycine <=> L-Threonine. L-Threonine <=> Glycine + Acetaldehyde (R00751, EC 4.1.2.48). Catalysed by threonine aldolase: BHAMNSH16_00055.
* Ammonia <=> Hydroxylamine. Ammonia + NAD+ + H2O <=> Hydroxylamine + NADH + H+ (R00143, EC 1.7.99.1). Catalysed by hydroxylamine reductase: BHAMNSH16_05675.
* Ammonia <=> Carbamoyl phosphate. ATP + Ammonia + HCO3- <=> ADP + Carbamoyl phosphate + H2O (R00150, EC 2.7.2.2). Catalysed by carbamate kinase: BHAMNSH16_01355.
* Acetaldehyde <=> Acetate. Acetaldehyde + NAD+ + H2O <=> Acetate + NADH + H+ (R00710, EC 1.2.1.3). Catalysed by aldehyde dehydrogenase (NAD+): BHAMNSH16_00475.
* alpha-D-Ribose 1,2-cyclic phosphate 5-phosphate <=> D-Ribose 1,5-bisphosphate. alpha-D-Ribose 1,2-cyclic phosphate 5-phosphate + H2O <=> D-Ribose 1,5-bisphosphate (R10205, EC 3.1.4.55). Catalysed by phosphoribosyl 1,2-cyclic phosphate phosphodiesterase: BHAMNSH16_13620.
* Acetyl phosphate <=> Acetate. Acetyl phosphate + H2O <=> Acetate + Orthophosphate (R00317, EC 3.6.1.7). Catalysed by acylphosphatase: BHAMNSH16_04590.
* Pyruvate <=> (S)-Lactate. (S)-Lactate + NAD+ <=> Pyruvate + NADH + H+ (R00703, EC 1.1.1.27). Catalysed by L-lactate dehydrogenase: BHAMNSH16_07000.
* Pyruvate <=> L-Cysteine. L-Cysteine + H2O <=> Hydrogen sulfide + Pyruvate + Ammonia (R00782, EC 4.4.1.13). Catalysed by cysteine-S-conjugate beta-lyase: BHAMNSH16_01670.
* L-Cystine <=> Thiocysteine. L-Cystine + H2O <=> Pyruvate + Ammonia + Thiocysteine (R02408, EC 4.4.1.13). Catalysed by cysteine-S-conjugate beta-lyase: BHAMNSH16_01670.
* L-Cysteate <=> 3-Sulfopyruvate. L-Cysteate + 2-Oxoglutarate <=> 3-Sulfopyruvate + L-Glutamate (R02433, EC 2.6.1.1). Catalysed by aspartate aminotransferase: BHAMNSH16_02695, BHAMNSH16_02700.
* D-Alanine <=> D-Alanyl-D-alanine. ATP + 2 D-Alanine <=> ADP + Orthophosphate + D-Alanyl-D-alanine (R01150, EC 6.3.2.4). Catalysed by D-alanine-D-alanine ligase: BHAMNSH16_07605.
* 3-Sulfinylpyruvate <=> 3-Sulfino-L-alanine. 3-Sulfino-L-alanine + 2-Oxoglutarate <=> 3-Sulfinylpyruvate + L-Glutamate (R02619, EC 2.6.1.1). Catalysed by aspartate aminotransferase: BHAMNSH16_02695, BHAMNSH16_02700.
* L-Cysteine + [Enzyme]-cysteine <=> [Enzyme]-S-sulfanylcysteine. [Enzyme]-cysteine + L-Cysteine <=> [Enzyme]-S-sulfanylcysteine + L-Alanine (R07460, EC 2.8.1.7). Catalysed by cysteine desulfurase: BHAMNSH16_11925.
* Mercaptopyruvate <=> L-Cysteine. L-Cysteine + 2-Oxoglutarate <=> Mercaptopyruvate + Glutamate (R00896, EC 2.6.1.1). Catalysed by aspartate aminotransferase: BHAMNSH16_02695, BHAMNSH16_02700.
* Phosphoenolpyruvate <=> Pyruvate. Nucleoside triphosphate + Pyruvate <=> NDP + Phosphoenolpyruvate (R02320, EC 2.7.1.40). Catalysed by pyruvate kinase: BHAMNSH16_12190.
* Oxaloacetate <=> Pyruvate. Oxaloacetate + 2 Sodium cation <=> Pyruvate + CO2 + 2 Sodium cation (R12212, EC 7.2.4.2). Catalysed by oxaloacetate decarboxylase (Na+ extruding) subunit gamma: BHAMNSH16_14005; carboxybiotin decarboxylase: BHAMNSH16_08780, BHAMNSH16_14015.
* Glyoxylate <=> Glycolate. Glycolate + NAD+ <=> Glyoxylate + NADH + H+ (R00717, EC 1.1.1.29). Catalysed by glycerate dehydrogenase: BHAMNSH16_08965.
* trans,trans-Farnesyl diphosphate <=> Squalene. 2 trans,trans-Farnesyl diphosphate + NADPH + H+ <=> Squalene + 2 Diphosphate + NADP+ (R06223, EC 2.5.1.21). Catalysed by farnesyl-diphosphate farnesyltransferase: BHAMNSH16_10015.
* 2-Methylpropanoyl-CoA <=> 2-Methylprop-2-enoyl-CoA. 2-Methylpropanoyl-CoA + Acceptor <=> 2-Methylprop-2-enoyl-CoA + Reduced acceptor (R02661, EC 1.3.8.1). Catalysed by butyryl-CoA dehydrogenase: BHAMNSH16_08120.
* (S)-Methylmalonate semialdehyde <=> Methylmalonate. (S)-Methylmalonate semialdehyde + NAD+ + H2O <=> Methylmalonate + NADH + H+ (R03869, EC 1.2.1.3). Catalysed by aldehyde dehydrogenase (NAD+): BHAMNSH16_00475.
* (S)-4-Hydroxymandelate <=> 4-Hydroxyphenylglyoxylate. (S)-4-Hydroxymandelate + Oxygen <=> 4-Hydroxyphenylglyoxylate + Hydrogen peroxide (R06633, EC 1.1.3.46). Catalysed by 4-hydroxymandelate oxidase: BHAMNSH16_10970.
* Mandelonitrile <=> Prunasin. Prunasin + H2O <=> Mandelonitrile + D-Glucose (R02558, EC 3.2.1.21). Catalysed by beta-glucosidase: BHAMNSH16_02155, BHAMNSH16_12510.
* Prunasin <=> Amygdalin. Prunasin + D-Glucose <=> Amygdalin + H2O (R02985, EC 3.2.1.21). Catalysed by beta-glucosidase: BHAMNSH16_02155, BHAMNSH16_12510.
* Quercetin <=> Isoquercitrin. Isoquercitrin + H2O <=> Quercetin + beta-D-Glucose (R13065, EC 3.2.1.21). Catalysed by beta-glucosidase: BHAMNSH16_02155, BHAMNSH16_12510.
* Taxifolin <=> Quercetin. Quercetin <=> Taxifolin (R13067). Catalysed by flavone/flavonol reductase: BHAMNSH16_10850.
* GTP <=> GMP. GTP + H2O <=> GMP + Diphosphate (R00426, EC 3.6.1.9). Catalysed by nucleoside triphosphate diphosphatase: BHAMNSH16_04435.
* GDP <=> GTP. GTP + Pyruvate <=> GDP + Phosphoenolpyruvate (R00430, EC 2.7.1.40). Catalysed by pyruvate kinase: BHAMNSH16_12190.
* GTP <=> 3',5'-Cyclic GMP. GTP <=> 3',5'-Cyclic GMP + Diphosphate (R00434, EC 4.6.1.1). Catalysed by adenylate cyclase, class 2: BHAMNSH16_09930.
* Guanine <=> GMP. GMP + Diphosphate <=> Guanine + 5-Phospho-alpha-D-ribose 1-diphosphate (R01229, EC 2.4.2.8). Catalysed by hypoxanthine phosphoribosyltransferase: BHAMNSH16_08105.
* Xanthine <=> Xanthosine 5'-phosphate. Xanthosine 5'-phosphate + Diphosphate <=> Xanthine + 5-Phospho-alpha-D-ribose 1-diphosphate (R02142, EC 2.4.2.8). Catalysed by hypoxanthine phosphoribosyltransferase: BHAMNSH16_08105.
* Xanthosine 5'-phosphate <=> Xanthosine. Xanthosine 5'-phosphate + H2O <=> Xanthosine + Orthophosphate (R02719, EC 3.1.3.5). Catalysed by 5'-nucleotidase: BHAMNSH16_01210; 5'-nucleotidase / UDP-sugar diphosphatase: BHAMNSH16_04290, BHAMNSH16_11255, BHAMNSH16_11470.
* Xanthosine <=> Xanthine. Xanthosine + Orthophosphate <=> Xanthine + alpha-D-Ribose 1-phosphate (R02297, EC 2.4.2.1). Catalysed by purine-nucleoside phosphorylase: BHAMNSH16_00915.
* dGTP <=> dGMP. dGTP + H2O <=> dGMP + Diphosphate (R01855, EC 3.6.1.-). Catalysed by XTP/dITP diphosphohydrolase: BHAMNSH16_04195.
* dGTP <=> Deoxyguanosine. dGTP + H2O <=> Deoxyguanosine + Triphosphate (R01856, EC 3.1.5.1). Catalysed by dGTPase: BHAMNSH16_03760.
* Deoxyguanosine <=> dGMP. dGMP + H2O <=> Deoxyguanosine + Orthophosphate (R01968, EC 3.1.3.5). Catalysed by 5'-nucleotidase: BHAMNSH16_01210; 5'-nucleotidase / UDP-sugar diphosphatase: BHAMNSH16_04290, BHAMNSH16_11255, BHAMNSH16_11470.
* Deoxyguanosine <=> Guanine. Deoxyguanosine + Orthophosphate <=> Guanine + 2-Deoxy-D-ribose 1-phosphate (R01969, EC 2.4.2.1). Catalysed by purine-nucleoside phosphorylase: BHAMNSH16_00915.
* Dihydrofolate <=> Folate. Dihydrofolate + NAD+ <=> Folate + NADH + H+ (R02235, EC 1.5.1.3). Catalysed by dihydrofolate reductase: BHAMNSH16_01775.
* Folate <=> Tetrahydrofolate. Tetrahydrofolate + 2 NAD+ <=> Folate + 2 NADH + 2 H+ (R00937, EC 1.5.1.3). Catalysed by dihydrofolate reductase: BHAMNSH16_01775.
* Folinic acid <=> 5,10-Methenyltetrahydrofolate. ATP + Folinic acid + H+ <=> ADP + Orthophosphate + 5,10-Methenyltetrahydrofolate (R02301, EC 6.3.3.2). Catalysed by 5-formyltetrahydrofolate cyclo-ligase: BHAMNSH16_04715.
* Tetrahydrofolate <=> 10-Formyltetrahydrofolate. L-Methionyl-tRNA + 10-Formyltetrahydrofolate <=> Tetrahydrofolate + N-Formylmethionyl-tRNA (R03940, EC 2.1.2.9). Catalysed by methionyl-tRNA formyltransferase: BHAMNSH16_14170.
* Tetrahydrofolate <=> 5,10-Methenyltetrahydrofolate. 5'-Phosphoribosylglycinamide + 5,10-Methenyltetrahydrofolate + H2O <=> 5'-Phosphoribosyl-N-formylglycinamide + Tetrahydrofolate (R04326, EC 2.1.2.2). Catalysed by phosphoribosylglycinamide formyltransferase 1: BHAMNSH16_09380.
* Folate <=> Tetrahydrofolate. Tetrahydrofolate + 2 NADP+ <=> Folate + 2 NADPH + 2 H+ (R00940, EC 1.5.1.3). Catalysed by dihydrofolate reductase: BHAMNSH16_01775.
* Dihydrofolate <=> Folate. Dihydrofolate + NADP+ <=> Folate + NADPH + H+ (R02236, EC 1.5.1.3). Catalysed by dihydrofolate reductase: BHAMNSH16_01775.
* L-Methionine <=> Methanethiol. O-Acetyl-L-homoserine + Methanethiol <=> L-Methionine + Acetate (R00651, EC 2.5.1.49). Catalysed by O-acetylhomoserine (thiol)-lyase: BHAMNSH16_05665.
* Adenosine <=> Adenine. Adenosine + Orthophosphate <=> Adenine + alpha-D-Ribose 1-phosphate (R01561, EC 2.4.2.1). Catalysed by purine-nucleoside phosphorylase: BHAMNSH16_00915; purine-nucleoside/S-methyl-5'-thioadenosine phosphorylase / adenosine deaminase: BHAMNSH16_03255.
* AMP <=> Adenine. AMP + Diphosphate <=> Adenine + 5-Phospho-alpha-D-ribose 1-diphosphate (R00190, EC 2.4.2.7). Catalysed by adenine phosphoribosyltransferase: BHAMNSH16_08835.
* ATP <=> AMP. ATP + H2O <=> AMP + Diphosphate (R00087, EC 3.6.1.9). Catalysed by nucleoside triphosphate diphosphatase: BHAMNSH16_04435.
* ATP <=> 3',5'-Cyclic AMP. ATP <=> 3',5'-Cyclic AMP + Diphosphate (R00089, EC 4.6.1.1). Catalysed by adenylate cyclase, class 2: BHAMNSH16_09930.
* dATP <=> dADP. dATP + Pyruvate <=> dADP + Phosphoenolpyruvate (R01138, EC 2.7.1.40). Catalysed by pyruvate kinase: BHAMNSH16_12190.
* dADP <=> dAMP. ATP + dAMP <=> ADP + dADP (R01547, EC 2.7.4.3). Catalysed by adenylate kinase: BHAMNSH16_02710.
* dAMP <=> Deoxyadenosine. dAMP + H2O <=> Deoxyadenosine + Orthophosphate (R02088, EC 3.1.3.5). Catalysed by 5'-nucleotidase: BHAMNSH16_01210; 5'-nucleotidase / UDP-sugar diphosphatase: BHAMNSH16_04290, BHAMNSH16_11255, BHAMNSH16_11470.
* Deoxyadenosine <=> Adenine. Deoxyadenosine + Orthophosphate <=> Adenine + 2-Deoxy-D-ribose 1-phosphate (R02557, EC 2.4.2.1). Catalysed by purine-nucleoside phosphorylase: BHAMNSH16_00915.
* Hydrogen sulfide <=> Sulfur. Hydrogen sulfide + NAD+ <=> Sulfur + NADH + H+ (R10419, EC 1.8.1.18). Catalysed by CoA-dependent NAD(P)H sulfur oxidoreductase: BHAMNSH16_08620.
* Hydrogen sulfide <=> Sulfur. Hydrogen sulfide + NADP+ <=> Sulfur + NADPH + H+ (R10438, EC 1.8.1.18). Catalysed by CoA-dependent NAD(P)H sulfur oxidoreductase: BHAMNSH16_08620.
* 1-(5'-Phosphoribosyl)-5-amino-4-imidazolecarboxamide <=> 5-Amino-4-imidazolecarboxyamide. 1-(5'-Phosphoribosyl)-5-amino-4-imidazolecarboxamide + Diphosphate <=> 5-Amino-4-imidazolecarboxyamide + 5-Phospho-alpha-D-ribose 1-diphosphate (R04378, EC 2.4.2.7). Catalysed by adenine phosphoribosyltransferase: BHAMNSH16_08835.
* Hypoxanthine <=> Adenine. Adenine + H2O <=> Hypoxanthine + Ammonia (R01244, EC 3.5.4.2). Catalysed by adenine deaminase: BHAMNSH16_06840.
* Hypoxanthine <=> Deoxyinosine. Deoxyinosine + Orthophosphate <=> Hypoxanthine + 2-Deoxy-D-ribose 1-phosphate (R02748, EC 2.4.2.1). Catalysed by purine-nucleoside phosphorylase: BHAMNSH16_00915.
* IMP <=> Hypoxanthine. IMP + Diphosphate <=> Hypoxanthine + 5-Phospho-alpha-D-ribose 1-diphosphate (R01132, EC 2.4.2.8). Catalysed by hypoxanthine phosphoribosyltransferase: BHAMNSH16_08105.
* Dimethylallyl diphosphate <=> tRNA containing 6-isopentenyladenosine. Dimethylallyl diphosphate + tRNA adenine <=> Diphosphate + tRNA containing 6-isopentenyladenosine (R01122, EC 2.5.1.75). Catalysed by tRNA dimethylallyltransferase: BHAMNSH16_12395.
* 2-Oxobutanoate <=> Propanoyl-CoA. 2 Oxidized ferredoxin + 2-Oxobutanoate + CoA <=> 2 Reduced ferredoxin + Propanoyl-CoA + CO2 + 2 H+ (R01199, EC 1.2.7.1). Catalysed by pyruvate ferredoxin oxidoreductase alpha subunit: BHAMNSH16_08435; pyruvate ferredoxin oxidoreductase gamma subunit: BHAMNSH16_08440.
* alpha-D-Glucose <=> D-Fructose (R00878, EC 5.3.1.5). Catalysed by xylose isomerase: BHAMNSH16_02175.
* D-Fructose <=> D-Fructose 6-phosphate. ATP + D-Fructose <=> ADP + D-Fructose 6-phosphate (R00760, EC 2.7.1.4). Catalysed by fructokinase: BHAMNSH16_02035.
* D-Fructose 1-phosphate <=> Glycerone phosphate. D-Fructose 1-phosphate <=> Glycerone phosphate + D-Glyceraldehyde (R02568, EC 4.1.2.13). Catalysed by fructose-bisphosphate aldolase, class II: BHAMNSH16_13040.
* D-Fructose 1-phosphate <=> D-Fructose 1,6-bisphosphate. ATP + D-Fructose 1-phosphate <=> ADP + D-Fructose 1,6-bisphosphate (R13203, EC 2.7.1.56). Catalysed by 1-phosphofructokinase: BHAMNSH16_02970, BHAMNSH16_05810.
* D-Mannose <=> D-Mannose 6-phosphate. Protein N(pi)-phospho-L-histidine + D-Mannose <=> Protein histidine + D-Mannose 6-phosphate (R02630, EC 2.7.1.191). Catalysed by mannose PTS system EIIA component: BHAMNSH16_08085, BHAMNSH16_08390; mannose PTS system EIIC component: BHAMNSH16_08405; mannose PTS system EIID component: BHAMNSH16_08400.
* D-Fructose <=> D-Fructose 1-phosphate. Protein N(pi)-phospho-L-histidine + D-Fructose <=> Protein histidine + D-Fructose 1-phosphate (R03232, EC 2.7.1.202). Catalysed by fructose PTS system EIIA component: BHAMNSH16_07165; fructose PTS system EIIBC or EIIC component: BHAMNSH16_02975.
* alpha-D-Glucose <=> beta-D-Glucose (R01602, EC 5.1.3.3). Catalysed by aldose 1-epimerase: BHAMNSH16_01185, BHAMNSH16_04845.
* beta-D-Glucose <=> beta-D-Glucose 6-phosphate. ATP + beta-D-Glucose <=> ADP + beta-D-Glucose 6-phosphate (R01600, EC 2.7.1.2). Catalysed by glucokinase: BHAMNSH16_00840.
* alpha-D-Glucose 6-phosphate <=> alpha-D-Glucose. Protein N(pi)-phospho-L-histidine + D-Glucose <=> Protein histidine + alpha-D-Glucose 6-phosphate (R02738, EC 2.7.1.199). Catalysed by sugar PTS system EIIA component: BHAMNSH16_01150; glucose PTS system EIICBA or EIICB component: BHAMNSH16_05080.
* CTP <=> CMP. CTP + H2O <=> CMP + Diphosphate (R00515, EC 3.6.1.9). Catalysed by nucleoside triphosphate diphosphatase: BHAMNSH16_04435.
* CMP <=> Cytidine. CMP + H2O <=> Cytidine + Orthophosphate (R00511, EC 3.1.3.5). Catalysed by 5'-nucleotidase: BHAMNSH16_01210; 5'-nucleotidase / UDP-sugar diphosphatase: BHAMNSH16_04290, BHAMNSH16_11255, BHAMNSH16_11470.
* CDP <=> CMP. ATP + CMP <=> ADP + CDP (R00512, EC 2.7.4.25). Catalysed by CMP/dCMP kinase: BHAMNSH16_11895.
* dCTP <=> dUTP. dCTP + H2O <=> dUTP + Ammonia (R02325, EC 3.5.4.13). Catalysed by dCTP deaminase: BHAMNSH16_03705.
* dUDP <=> dUMP. ATP + dUMP <=> ADP + dUDP (R02098, EC 2.7.4.9). Catalysed by dTMP kinase: BHAMNSH16_06455.
* Glutaconyl-1-CoA <=> Crotonoyl-CoA. Glutaconyl-1-CoA <=> Crotonoyl-CoA + CO2 (R03028, EC 1.3.8.6, 7.2.4.5). Catalysed by carboxybiotin decarboxylase: BHAMNSH16_08780, BHAMNSH16_14015.
* D-Serine <=> Pyruvate. D-Serine <=> Pyruvate + Ammonia (R00221, EC 4.3.1.18). Catalysed by D-serine dehydratase: BHAMNSH16_03535.
* L-Serine <=> Dehydroalanine. L-Serine <=> Dehydroalanine + H2O (R00590, EC 4.3.1.17). Catalysed by L-serine dehydratase: BHAMNSH16_04765, BHAMNSH16_04770.
* L-Serine <=> 5,10-Methylenetetrahydromethanopterin. L-Serine + 5,6,7,8-Tetrahydromethanopterin <=> 5,10-Methylenetetrahydromethanopterin + Glycine + H2O (R09099, EC 2.1.2.1). Catalysed by glycine hydroxymethyltransferase: glyA.
* N-Acetyl-D-glucosamine <=> N-Acetyl-D-mannosamine (R01207, EC 5.1.3.8). Catalysed by N-acylglucosamine 2-epimerase: BHAMNSH16_08515.
* Chitobiose <=> N-Acetyl-D-glucosamine. Chitobiose + H2O <=> 2 N-Acetyl-D-glucosamine (R00022, EC 3.2.1.52). Catalysed by beta-N-acetylhexosaminidase: BHAMNSH16_12055, BHAMNSH16_12060.
* Hydroxyproline <=> L-1-Pyrroline-3-hydroxy-5-carboxylate. Hydroxyproline + NAD+ <=> L-1-Pyrroline-3-hydroxy-5-carboxylate + NADH + H+ (R03291, EC 1.5.1.2). Catalysed by pyrroline-5-carboxylate reductase: BHAMNSH16_12300.
* Hydroxyproline <=> L-1-Pyrroline-3-hydroxy-5-carboxylate. Hydroxyproline + NADP+ <=> L-1-Pyrroline-3-hydroxy-5-carboxylate + NADPH + H+ (R03293, EC 1.5.1.2). Catalysed by pyrroline-5-carboxylate reductase: BHAMNSH16_12300.
* alpha-D-Ribose 1-phosphate <=> D-Ribose 5-phosphate (R01057, EC 5.4.2.2, 5.4.2.7). Catalysed by phosphoglucomutase: BHAMNSH16_04685; phosphopentomutase: BHAMNSH16_04285.
* UMP <=> UTP. UTP + H2O <=> UMP + Diphosphate (R00662, EC 3.6.1.9). Catalysed by nucleoside triphosphate diphosphatase: BHAMNSH16_04435.
* UMP <=> Uridine. UMP + H2O <=> Uridine + Orthophosphate (R00963, EC 3.1.3.5). Catalysed by 5'-nucleotidase: BHAMNSH16_01210; 5'-nucleotidase / UDP-sugar diphosphatase: BHAMNSH16_04290, BHAMNSH16_11255, BHAMNSH16_11470.
* UMP <=> Uracil. UMP + Diphosphate <=> Uracil + 5-Phospho-alpha-D-ribose 1-diphosphate (R00966, EC 2.4.2.9). Catalysed by pyrimidine operon attenuation protein / uracil phosphoribosyltransferase: BHAMNSH16_09645.
* Thiamin diphosphate <=> Thiamin monophosphate. Thiamin diphosphate + H2O <=> Thiamin monophosphate + Orthophosphate (R00615, EC 3.6.1.-). Catalysed by ribosome biogenesis GTPase / thiamine phosphate phosphatase: BHAMNSH16_03350.
* Thiamin diphosphate <=> Thiamin triphosphate. Thiamin diphosphate + ADP <=> Thiamin triphosphate + AMP (R11319, EC 2.7.4.3). Catalysed by adenylate kinase: BHAMNSH16_02710.
* Inositol 1-phosphate <=> myo-Inositol. Inositol 1-phosphate + H2O <=> myo-Inositol + Orthophosphate (R01185, EC 3.1.3.25). Catalysed by myo-inositol-1(or 4)-monophosphatase: BHAMNSH16_01575.
* meso-2,6-Diaminoheptanedioate <=> UDP-N-acetylmuramoyl-L-alanyl-gamma-D-glutamyl-meso-2,6-diaminopimelate. ATP + UDP-N-acetylmuramoyl-L-alanyl-D-glutamate + meso-2,6-Diaminoheptanedioate <=> ADP + Orthophosphate + UDP-N-acetylmuramoyl-L-alanyl-gamma-D-glutamyl-meso-2,6-diaminopimelate (R02788, EC 6.3.2.13). Catalysed by UDP-N-acetylmuramoyl-L-alanyl-D-glutamate--2,6-diaminopimelate ligase: BHAMNSH16_13440.
* UDP-N-acetylmuramoyl-L-alanyl-gamma-D-glutamyl-meso-2,6-diaminopimelate <=> UDP-N-acetylmuramoyl-L-alanyl-D-glutamyl-6-carboxy-L-lysyl-D-alanyl-D-alanine. ATP + UDP-N-acetylmuramoyl-L-alanyl-gamma-D-glutamyl-meso-2,6-diaminopimelate + D-Alanyl-D-alanine <=> ADP + Orthophosphate + UDP-N-acetylmuramoyl-L-alanyl-D-glutamyl-6-carboxy-L-lysyl-D-alanyl-D-alanine (R04617, EC 6.3.2.10). Catalysed by UDP-N-acetylmuramoyl-tripeptide--D-alanyl-D-alanine ligase: BHAMNSH16_02000.
* UDP-N-acetylmuramoyl-L-alanyl-D-glutamyl-6-carboxy-L-lysyl-D-alanyl-D-alanine <=> Undecaprenyl-diphospho-N-acetylmuramoyl-L-alanyl-D-glutamyl-meso-2,6-diaminopimeloyl-D-alanyl-D-alanine. UDP-N-acetylmuramoyl-L-alanyl-D-glutamyl-6-carboxy-L-lysyl-D-alanyl-D-alanine + di-trans,poly-cis-Undecaprenyl phosphate <=> UMP + Undecaprenyl-diphospho-N-acetylmuramoyl-L-alanyl-D-glutamyl-meso-2,6-diaminopimeloyl-D-alanyl-D-alanine (R05630, EC 2.7.8.13). Catalysed by phospho-N-acetylmuramoyl-pentapeptide-transferase: BHAMNSH16_06450.
* Undecaprenyl-diphospho-N-acetylmuramoyl-L-alanyl-D-glutamyl-meso-2,6-diaminopimeloyl-D-alanyl-D-alanine <=> Undecaprenyl-diphospho-N-acetylmuramoyl-(N-acetylglucosamine)-L-alanyl-D-glutamyl-meso-2,6-diaminopimeloyl-D-alanyl-D-alanine. Undecaprenyl-diphospho-N-acetylmuramoyl-L-alanyl-D-glutamyl-meso-2,6-diaminopimeloyl-D-alanyl-D-alanine + UDP-N-acetyl-alpha-D-glucosamine <=> Undecaprenyl-diphospho-N-acetylmuramoyl-(N-acetylglucosamine)-L-alanyl-D-glutamyl-meso-2,6-diaminopimeloyl-D-alanyl-D-alanine + UDP (R05032, EC 2.4.1.227). Catalysed by UDP-N-acetylglucosamine--N-acetylmuramyl-(pentapeptide) pyrophosphoryl-undecaprenol N-acetylglucosamine transferase: BHAMNSH16_13665.
* UDP-glucose <=> D-Glucose 1-phosphate. UDP-glucose + H2O <=> UMP + D-Glucose 1-phosphate (R00287, EC 3.6.1.9). Catalysed by nucleoside triphosphate diphosphatase: BHAMNSH16_04435.
* Sucrose <=> D-Glucose + D-Fructose. Sucrose + H2O <=> D-Fructose + D-Glucose (R00801, EC 3.2.1.26). Catalysed by beta-fructofuranosidase: BHAMNSH16_05680, BHAMNSH16_12465.
* alpha,alpha'-Trehalose 6-phosphate <=> D-Glucose. H2O + alpha,alpha'-Trehalose 6-phosphate <=> D-Glucose + D-Glucose 6-phosphate (R00837, EC 3.2.1.122). Catalysed by maltose-6'-phosphate glucosidase: BHAMNSH16_03725.
* Cellobiose <=> D-Glucose. Cellobiose + H2O <=> 2 D-Glucose (R00306, EC 3.2.1.21). Catalysed by beta-glucosidase: BHAMNSH16_02155, BHAMNSH16_12510.
* Cellodextrin <=> Cellobiose. Cellodextrin + (n-2) H2O <=> (n-2) D-Glucose + Cellobiose (R02887, EC 3.2.1.21). Catalysed by beta-glucosidase: BHAMNSH16_02155, BHAMNSH16_12510.
* beta-D-Glucoside <=> D-Glucose. beta-D-Glucoside + H2O <=> D-Glucose + ROH (R03527, EC 3.2.1.21). Catalysed by beta-glucosidase: BHAMNSH16_02155, BHAMNSH16_12510.
* D-Glucuronolactone <=> D-Glucarate. D-Glucuronolactone + NAD+ + 2 H2O <=> D-Glucarate + NADH + H+ (R02957, EC 1.2.1.3). Catalysed by aldehyde dehydrogenase (NAD+): BHAMNSH16_00475.
* Indole-3-acetaldehyde <=> Indole-3-acetate. Indole-3-acetaldehyde + NAD+ + H2O <=> Indole-3-acetate + NADH + H+ (R02678, EC 1.2.1.3). Catalysed by aldehyde dehydrogenase (NAD+): BHAMNSH16_00475.
* 3-Hydroxyanthranilate <=> Cinnavalininate. 2 3-Hydroxyanthranilate + 4 Oxygen <=> Cinnavalininate + 2 Superoxide + 2 Hydrogen peroxide + 2 H+ (R02670, EC 1.11.1.6). Catalysed by catalase: BHAMNSH16_02550.
* Nicotinate D-ribonucleotide <=> Nicotinate. Nicotinate D-ribonucleotide + Diphosphate + ADP + Orthophosphate <=> Nicotinate + 5-Phospho-alpha-D-ribose 1-diphosphate + ATP + H2O + H+ (R01724, EC 6.3.4.21). Catalysed by nicotinate phosphoribosyltransferase: BHAMNSH16_09495.
* Nicotinate <=> Nicotinamide. Nicotinamide + H2O <=> Nicotinate + Ammonia (R01268, EC 3.5.1.19). Catalysed by nicotinamidase/pyrazinamidase: BHAMNSH16_13120.
* Nicotinate D-ribonucleotide <=> Deamino-NAD+. Deamino-NAD+ + H2O <=> AMP + Nicotinate D-ribonucleotide (R03004, EC 3.6.1.9). Catalysed by nucleoside triphosphate diphosphatase: BHAMNSH16_04435.
* Nicotinate D-ribonucleotide <=> Nicotinate D-ribonucleoside. Nicotinate D-ribonucleotide + H2O <=> Nicotinate D-ribonucleoside + Orthophosphate (R03346, EC 3.1.3.5). Catalysed by 5'-nucleotidase: BHAMNSH16_01210; 5'-nucleotidase / UDP-sugar diphosphatase: BHAMNSH16_04290, BHAMNSH16_11255, BHAMNSH16_11470.
* Nicotinate D-ribonucleoside <=> Nicotinate. Nicotinate D-ribonucleoside + Orthophosphate <=> Nicotinate + alpha-D-Ribose 1-phosphate + H+ (R02295, EC 2.4.2.1). Catalysed by purine-nucleoside phosphorylase: BHAMNSH16_00915.
* NAD+ <=> NADP+. ATP + NAD+ <=> ADP + NADP+ (R00104, EC 2.7.1.23). Catalysed by NAD+ kinase: BHAMNSH16_02135.
* NAD+ <=> Nicotinamide. NAD+ + Histone N6-acetyl-L-lysine + H2O <=> Nicotinamide + Histone-L-lysine + O-Acetyl-ADP-ribose + H+ (R10633, EC 2.3.1.286). Catalysed by NAD-dependent protein deacetylase/lipoamidase: BHAMNSH16_07750.
* NAD+ <=> Nicotinamide. NAD+ + Protein N6-acetyl-L-lysine + H2O <=> Nicotinamide + Protein lysine + O-Acetyl-ADP-ribose + H+ (R10634, EC 2.3.1.286). Catalysed by NAD-dependent protein deacetylase/lipoamidase: BHAMNSH16_07750.
* dGDP <=> dGTP. dGTP + Pyruvate <=> dGDP + Phosphoenolpyruvate (R01858, EC 2.7.1.40). Catalysed by pyruvate kinase: BHAMNSH16_12190.
* dGDP <=> dGMP. ATP + dGMP <=> ADP + dGDP (R02090, EC 2.7.4.8). Catalysed by guanylate kinase: BHAMNSH16_12385.
* dCDP <=> dCMP. ATP + dCMP <=> ADP + dCDP (R01665, EC 2.7.4.25). Catalysed by CMP/dCMP kinase: BHAMNSH16_11895.
* L-Alanine <=> D-Alanine (R00401, EC 5.1.1.1). Catalysed by alanine racemase: BHAMNSH16_06665.
* Indole <=> L-Tryptophan. L-Serine + Indole <=> L-Tryptophan + H2O (R00674, EC 4.2.1.20). Catalysed by tryptophan synthase beta chain: BHAMNSH16_02300.
* Pyridoxamine phosphate <=> Pyridoxamine. ATP + Pyridoxamine <=> ADP + Pyridoxamine phosphate (R02493, EC 2.7.1.35). Catalysed by pyridoxine kinase: BHAMNSH16_13210.
* Thiamine <=> 5-(2-Hydroxyethyl)-4-methylthiazole + 4-Amino-5-hydroxymethyl-2-methylpyrimidine. Thiamine + H2O <=> 4-Amino-5-hydroxymethyl-2-methylpyrimidine + 5-(2-Hydroxyethyl)-4-methylthiazole + H+ (R02133, EC 3.5.99.2). Catalysed by thiaminase (transcriptional activator TenA): BHAMNSH16_10900.
* 4-Amino-5-aminomethyl-2-methylpyrimidine <=> 4-Amino-5-hydroxymethyl-2-methylpyrimidine. 4-Amino-5-aminomethyl-2-methylpyrimidine + H2O <=> 4-Amino-5-hydroxymethyl-2-methylpyrimidine + Ammonia (R09993, EC 3.5.99.2). Catalysed by thiaminase (transcriptional activator TenA): BHAMNSH16_10900.
* Thymidine <=> dTMP. ATP + Thymidine <=> ADP + dTMP (R01567, EC 2.7.1.21). Catalysed by thymidine kinase: BHAMNSH16_07565.
* dTTP <=> dTMP. dTTP + H2O <=> dTMP + Diphosphate (R11323, EC 3.6.1.9). Catalysed by nucleoside triphosphate diphosphatase: BHAMNSH16_04435.
* Thymidine <=> dTMP. dTMP + H2O <=> Thymidine + Orthophosphate (R01569, EC 3.1.3.5). Catalysed by 5'-nucleotidase: BHAMNSH16_01210; 5'-nucleotidase / UDP-sugar diphosphatase: BHAMNSH16_04290, BHAMNSH16_11255, BHAMNSH16_11470.
* 7,8-Diaminononanoate <=> 8-Amino-7-(carboxyamino)nonanoate. 7,8-Diaminononanoate + CO2 <=> 8-Amino-7-(carboxyamino)nonanoate (R12933, EC 6.3.3.3). Catalysed by dethiobiotin synthetase: BHAMNSH16_08860.
* Biotin <=> Biotinyl-5'-AMP. ATP + Biotin <=> Diphosphate + Biotinyl-5'-AMP (R01074, EC 6.3.4.15). Catalysed by BirA family transcriptional regulator, biotin operon repressor / biotin---[acetyl-CoA-carboxylase] ligase: BHAMNSH16_03040, BHAMNSH16_08870.
